One subsystem of Rectum.out.p_ctg.gfa.seq.fa.len.linear.fa.bin.721 (ParkinsonLab/ChickenGIT_modeling), a genome-scale metabolic model of an organism or community that the file does not name: 8 reactions and 7 genes.

1. hydrogen-carbonate:L-glutamine amido-ligase (ADP-forming, carbamate-phosphorylating), EC 6.3.5.5, 2.7.2.9
   H2O + 2 ATP + L-Glutamine + H2CO3 -> 2 ADP + Phosphate + 2 H+ + Carbamoylphosphate + L-Glutamate  (cytosol)
   Genes: sequence_1_419709_416569 and sequence_1_420785_419721

2. Carbamoyl-phosphate:L-aspartate carbamoyltransferase, EC 2.1.3.2
   Carbamoylphosphate + L-Aspartate <-> Phosphate + H+ + N-Carbamoyl-L-aspartate  (cytosol)
   Genes: sequence_3_256467_255550

3. (S)-Dihydroorotate amidohydrolase, EC 3.5.2.3
   H2O + S-Dihydroorotate <-> H+ + N-Carbamoyl-L-aspartate  (cytosol)
   Genes: sequence_1_423084_421822

4. (S)-dihydroorotate:NAD+ oxidoreductase, EC 1.3.1.14
   NAD + S-Dihydroorotate -> H+ + NADH + Orotate  (cytosol)
   Genes: sequence_2_226748_225849

5. Orotidine-5'-phosphate:diphosphate phospho-alpha-D-ribosyl-transferase, EC 2.4.2.10
   PRPP + Orotate -> H+ + PPi + Orotidylic acid  (cytosol)
   Genes: sequence_2_1261428_1260793

6. orotidine-5'-phosphate carboxy-lyase (UMP-forming), EC 4.1.1.23
   H+ + Orotidylic acid -> CO2 + UMP  (cytosol)
   Genes: sequence_1_421763_420876

7. rxn07456, EC 6.3.5.5, 2.7.2.9
   2 ATP + NH3 + H2CO3 -> 2 ADP + Phosphate + 2 H+ + Carbamoylphosphate  (cytosol)
   Genes: sequence_1_419709_416569 and sequence_1_420785_419721

8. 5-fluorouridine monophosphate:diphosphate phospho-alpha-D-ribosyl-transferase, EC 2.4.2.10
   PRPP + 5-FU -> PPi + 5-Fluorouridine monophosphate  (cytosol)
   Genes: sequence_2_1261428_1260793

Subsystem: UMP biosynthesis III